A KEGG organism pathway
Organism: Leclercia sp. LSNIH3 (Prokaryotes > Bacteria > Enterobacteria > Leclercia)
Projected from a reference pathway through KEGG orthologs, so not all of it need apply to this organism.

Genes:
- C3F35_20280: flagellar hook-basal body complex protein FliE [K02408]
- C3F35_20275: flagellar basal body M-ring protein FliF [K02409]
- C3F35_20270: flagellar motor switch protein FliG [K02410]
- C3F35_20265: flagellar assembly protein FliH [K02411]
- fliI (C3F35_20260): flagellum-specific ATP synthase FliL [K02412; EC 7.4.2.8]
- fliJ (C3F35_20255): flagella biosynthesis chaperone FliJ [K02413]
- C3F35_20250: flagellar hook length control protein FliK [K02414]
- C3F35_20245: flagellar basal body-associated protein FliL [K02415]
- C3F35_20240: flagellar motor switch protein FliM [K02416]
- C3F35_20235: flagellar motor switch protein FliN [K02417]
- C3F35_20230: flagellar biosynthesis protein FliO [K02418]
- fliP (C3F35_20225): flagellar biosynthetic protein FliP [K02419]
- fliQ (C3F35_20220): flagellar biosynthetic protein FliQ [K02420]
- fliR (C3F35_20215): flagellar type III secretion system protein FliR [K02421]
- C3F35_20705: flagellar protein FlhE [K03516]
- flhA (C3F35_20700): flagellar biosynthesis protein FlhA [K02400]
- flhB (C3F35_20695): flagellar biosynthesis protein FlhB [K02401]
- flgA (C3F35_02855): flagellar basal body P-ring formation protein FlgA [K02386]
- C3F35_02850: flagellar basal body rod protein FlgB [K02387]
- flgC (C3F35_02845): flagellar basal body rod protein FlgC [K02388]
- C3F35_02840: flagellar hook assembly protein FlgD [K02389]
- flgE (C3F35_02835): flagellar hook protein FlgE [K02390]
- flgF (C3F35_02830): flagellar basal body rod protein FlgF [K02391]
- flgG (C3F35_02825): flagellar basal-body rod protein FlgG [K02392]
- C3F35_02820: flagellar basal body L-ring protein FlgH [K02393]
- flgI (C3F35_02815): flagellar basal body P-ring protein FlgI [K02394]
- flgJ (C3F35_02810): flagellar assembly peptidoglycan hydrolase FlgJ [K02395]
- C3F35_02805: flagellar hook-associated protein FlgK [K02396]
- flgL (C3F35_02800): flagellar hook-filament junction protein FlgL [K02397]
- C3F35_18575: flagellin [K02406]
- C3F35_20335: flagellin FliC [K02406]
- C3F35_22975: flagellin [K02406]
- C3F35_20330: flagellar filament capping protein FliD [K02407]
- fliS (C3F35_20325): flagellar protein FliS [K02422]
- C3F35_20320: flagella biosynthesis regulatory protein FliT [K02423]
- motA (C3F35_20615): flagellar motor stator protein MotA [K02556]
- C3F35_20620: motility protein MotB [K02557]
- C3F35_02860: anti-sigma-28 factor FlgM [K02398]
- C3F35_02865: flagella biosynthesis chaperone FlgN [K02399]
- C3F35_20375: cystine ABC transporter substrate-binding protein [K02424]
- C3F35_20370: flagellar regulatory protein FliZ [K02425]
- C3F35_15170: RNA polymerase sigma factor RpoD [K03086]
- C3F35_20605: flagellar transcriptional regulator FlhD [K02403]
- C3F35_20610: flagellar transcriptional regulator FlhC [K02402]
- C3F35_14530: RNA polymerase sigma-54 factor [K03092]
- fliA (C3F35_20365): RNA polymerase sigma factor FliA [K02405]

The pathway described above: Flagellar assembly - Leclercia sp. LSNIH3
KEGG pathway leh02040
Class: Cellular Processes > Cell motility
